De Novo Triacylglycerol Biosynthesis TG(20:0/18:0/20:4(8Z,11Z,14Z,17Z)) (SMP0152636)

Organism: Bos taurus
Category: Metabolite Pathway / Metabolic
Propagated by homology from SMP0018951

Description:
A triglyceride (TG, triacylglycerol, TAG, or triacylglyceride) is an ester derived from glycerol and three fatty acids. Triglycerides are the main constituents of body fat in humans and other animals, as well as vegetable fat. They are also present in the blood to enable the bidirectional transference of adipose fat and blood glucose from the liver, and are a major component of human skin oils. (Wikipedia) De novo biosynthesis of triglycerides is also known as the phosphatidic acid pathway, and it is mainly associated with the liver and adipose tissue. All membrane-localized enzymes are coloured dark green in the image. First, dihydroxyacetone phosphate (or glycerone phosphate) from glycolysis is used by the cytosolic enzyme glycerol-3-phosphate dehydrogenase [NAD(+)] to synthesize sn-glycerol 3-phosphate. Second, the mitochondrial outer membrane enzyme glycerol-3-phosphate acyltransferase esterifies an acyl-group to the sn-1 position of sn-glycerol 3-phosphate to form 1-acyl-sn-glycerol 3-phosphate (lysophosphatidic acid or LPA). The next three steps are localized to the endoplasmic reticulum membrane. The enzyme 1-acyl-sn-glycerol-3-phosphate acyltransferase converts LPA into phosphatidic acid (1,2-diacyl-sn-glycerol 3-phosphate) by esterifying an acyl-group to the sn-2 position of the glycerol backbone. Next, magnesium-dependent phosphatidate phosphatase catalyzes the conversion of phosphatidic acid into diacylglycerol. Last, the enzyme diacylglycerol O-acyltransferase synthesizes triacylglycerol from diacylglycerol and a fatty acyl-CoA.

Proteins:
Glycerol-3-phosphate dehydrogenase [NAD(+)], cytoplasmic (GPD1, Q5EA88)

Metabolites:
Coenzyme A; DG(20:0/18:0/0:0); Dihydroxyacetone phosphate; Eicosanoyl-CoA; Eicosatetraenoyl-CoA; Glycerol 3-phosphate; Hydrogen Ion; LysoPA(20:0/0:0); NAD; NADH; PA(20:0/18:0); Phosphate; Stearoyl-CoA; TG(20:0/18:0/20:4(8Z,11Z,14Z,17Z)); Water

Reactions among these elements:
1. Dihydroxyacetone phosphate + NADH => Glycerol 3-phosphate + NAD; enzyme: Glycerol-3-phosphate dehydrogenase [NAD(+)], cytoplasmic (GPD1)
2. Eicosanoyl-CoA + Glycerol 3-phosphate => Coenzyme A + LysoPA(20:0/0:0); enzyme: Glycerol-3-phosphate acyltransferase (GNPAT)
3. LysoPA(20:0/0:0) + Stearoyl-CoA => Coenzyme A + PA(20:0/18:0); enzyme: 1-Acyl-sn-glycerol-3-phosphate acyltransferase (AGPAT1)
4. PA(20:0/18:0) + Water => DG(20:0/18:0/0:0) + Phosphate; enzyme: Phosphatidate phosphatase
5. DG(20:0/18:0/0:0) + Eicosatetraenoyl-CoA => TG(20:0/18:0/20:4(8Z,11Z,14Z,17Z)) + Coenzyme A; enzyme: Diacylglycerol O-acyltransferase

References:
PMID 16305752, PMID 16276094, PMID 11860120, PMID 19393038, PMID 11827942, PMID 12077321